Model Exported from COBRA Toolbox (emilpaulitz/PCM): MetaCyc:methylerythritol phosphate pathway II
Organism: an organism or community that the file does not name
9 reactions and 9 genes.

1. 1-deoxy-D-xylulose-5-phosphate_isomeroreductase, EC 1.1.1.267
   NADP+ + 2-C-Methyl-D-erythritol_4-phosphate ⇌ NADPH + H+, proton + 1-Deoxy-D-xylulose_5-phosphate  (chloroplast)
   Genes: ATJea_5G61500

2. isopentenyl-diphosphate:ferredoxin oxidoreductase, EC 1.17.7.4
   2 H+, proton + 2 Reduced ferredoxin + [PR0101] 1-Hydroxy-2-methyl-2-butenyl_4-diphosphate → H2O, water + [PR0101] Isopentenyl_diphosphate + 2 Oxidized ferredoxin  (chloroplast)
   Genes: ATJea_4G41350

3. isopentenyl-diphosphate Delta3-Delta2-isomerase, EC 5.3.3.2
   [PR0101] Isopentenyl_diphosphate ⇌ Dimethylallyl_diphosphate  (chloroplast)
   Genes: ATJea_3G11860 or ATJea_5G24210

4. dimethylallyl diphosphate:ferredoxin oxidoreductase, EC 1.17.7.4
   2 H+, proton + 2 Reduced ferredoxin + [PR0101] 1-Hydroxy-2-methyl-2-butenyl_4-diphosphate → H2O, water + 2 Oxidized ferredoxin + Dimethylallyl_diphosphate  (chloroplast)
   Genes: ATJea_4G41350

5. 1-deoxy-D-xylulose-5-phosphate_synthase, EC 2.2.1.7
   Pyruvate + H+, proton + Glyceraldehyde 3-phosphate → CO2, carbon dioxide + 1-Deoxy-D-xylulose_5-phosphate  (chloroplast)
   Genes: ATJea_3G30710 or ATJea_4G22670

6. 2-C-methyl-D-erythritol 4-phosphate cytidylyltransferase, EC 2.7.7.60
   Cytidine triphosphate + H+, proton + 2-C-Methyl-D-erythritol_4-phosphate ⇌ Diphosphate, Pyrophosphate + 4-Cytidine_5-diphospho-2-C-methyl-D-erythritol  (chloroplast)
   Genes: ATJea_2G11410

7. CDP-ME_kinase, EC 2.7.1.148
   Adenosine 5-triphosphate + 4-Cytidine_5-diphospho-2-C-methyl-D-erythritol → Adenosine 5-diphosphate + H+, proton + 2-Phospho-4-cytidine_5-diphospho-2-C-methyl-D-erythritol  (chloroplast)
   Genes: ATJea_2G26220

8. (E)-4-hydroxy-3-methylbut-2-enyl-diphosphate synthase, EC 1.17.7.1
   H+, proton + 2 Reduced ferredoxin + 2-C-Methyl-D-erythritol 2 4-cyclodiphosphate → H2O, water + 2 Oxidized ferredoxin + [PR0101] 1-Hydroxy-2-methyl-2-butenyl_4-diphosphate  (chloroplast)

9. 2-Phospho-4-(cytidine 5'-diphospho)-2-C-methyl-D-erythritol CMP-lyase (cyclizing), EC 4.6.1.12
   2-Phospho-4-cytidine_5-diphospho-2-C-methyl-D-erythritol → Cytidine 5-monophosphate + 2-C-Methyl-D-erythritol 2 4-cyclodiphosphate  (chloroplast)
   Genes: ATJea_1G56920